Phenylalanine, tyrosine and tryptophan biosynthesis in an organism or community that the file does not name
Subsystem of bin93.mdl (vicru93/Community-scale-metabolic-modelling-in-AD), a genome-scale metabolic model of an organism or community that the file does not name. It holds 19 reactions and 34 genes.
The model file names no subsystems; reactions are grouped by the subsystem or pathway that their identifiers have in BiGG, VMH, KEGG or MetaCyc, so a group may be only a fragment of its pathway.

1. ATP:shikimate 3-phosphotransferase, EC 2.7.1.71
   ATP + Shikimate -> ADP + H+ + 3-phosphoshikimate  (cytosol)
   Genes: bin93.fa_assembly.RAST.CDS.1032 and bin93.fa_assembly.RAST.CDS.1032_mRNA

2. Phosphoenolpyruvate:3-phosphoshikimate 5-O-(1-carboxyvinyl)-transferase, EC 2.5.1.19
   Phosphoenolpyruvate + 3-phosphoshikimate <-> Phosphate + 5-O--1-Carboxyvinyl-3-phosphoshikimate  (cytosol)
   Genes: bin93.fa_assembly.RAST.CDS.1046_mRNA and bin93.fa_assembly.RAST.CDS.1046

3. 5-O-(1-Carboxyvinyl)-3-phosphoshikimate phosphate-lyase (chorismate-forming), EC 4.2.3.5
   5-O--1-Carboxyvinyl-3-phosphoshikimate -> Phosphate + Chorismate  (cytosol)
   Genes: bin93.fa_assembly.RAST.CDS.301 and bin93.fa_assembly.RAST.CDS.301_mRNA

4. Chorismate pyruvate-lyase (amino-accepting), EC 4.1.3.27
   L-Glutamine + Chorismate -> Pyruvate + L-Glutamate + H+ + Anthranilate  (cytosol)
   Genes: bin93.fa_assembly.RAST.CDS.1909 and bin93.fa_assembly.RAST.CDS.1908 and bin93.fa_assembly.RAST.CDS.1908_mRNA

5. N-(5-Phospho-D-ribosyl)anthranilate:pyrophosphate phosphoribosyl-transferase, EC 2.4.2.18
   Anthranilate + PRPP -> PPi + H+ + N-5-phosphoribosyl-anthranilate  (cytosol)
   Genes: bin93.fa_assembly.RAST.CDS.1910_mRNA and bin93.fa_assembly.RAST.CDS.1910

6. N-(5-Phospho-beta-D-ribosyl)anthranilate ketol-isomerase, EC 5.3.1.24
   N-5-phosphoribosyl-anthranilate <-> 1-(2-carboxyphenylamino)-1-deoxyribulose 5-phosphate  (cytosol)
   Genes: bin93.fa_assembly.RAST.CDS.2297 and bin93.fa_assembly.RAST.CDS.2297_mRNA and bin93.fa_assembly.RAST.CDS.2181_mRNA and bin93.fa_assembly.RAST.CDS.2181

7. 1-(2-Carboxyphenylamino)-1-deoxy-D-ribulose-5-phosphate carboxy-lyase(cyclizing), EC 4.1.1.48
   H+ + 1-(2-carboxyphenylamino)-1-deoxyribulose 5-phosphate -> H2O + CO2 + Indoleglycerol phosphate  (cytosol)
   Genes: bin93.fa_assembly.RAST.CDS.2180 and bin93.fa_assembly.RAST.CDS.2180_mRNA

8. (1S,2R)-1-C-(indol-3-yl)glycerol 3-phosphate D-glyceraldehyde-3-phosphate-lyase, EC 4.1.2.8, 4.2.1.20
   Indoleglycerol phosphate <-> Glyceraldehyde3-phosphate + indol  (cytosol)
   Genes: bin93.fa_assembly.RAST.CDS.2296_mRNA and bin93.fa_assembly.RAST.CDS.1907 and bin93.fa_assembly.RAST.CDS.1907_mRNA and bin93.fa_assembly.RAST.CDS.2182 and bin93.fa_assembly.RAST.CDS.2182_mRNA and bin93.fa_assembly.RAST.CDS.2296

9. L-serine hydro-lyase (adding indole; L-tryptophan-forming), EC 4.2.1.20, 4.2.1.122
   L-Serine + indol -> H2O + L-Tryptophan  (cytosol)
   Genes: bin93.fa_assembly.RAST.CDS.2296_mRNA and bin93.fa_assembly.RAST.CDS.1907 and bin93.fa_assembly.RAST.CDS.1907_mRNA and bin93.fa_assembly.RAST.CDS.2182 and bin93.fa_assembly.RAST.CDS.2182_mRNA and bin93.fa_assembly.RAST.CDS.2296

10. Chorismate pyruvatemutase, EC 5.4.99.5
   Chorismate -> Prephenate  (cytosol)
   Genes: (bin93.fa_assembly.RAST.CDS.297_mRNA and bin93.fa_assembly.RAST.CDS.297) or bin93.fa_assembly.RAST.CDS.1190

11. Prephenate:NAD+ oxidoreductase(decarboxylating), EC 1.3.1.12
   NAD + Prephenate -> NADH + CO2 + p-hydroxyphenylpyruvate  (cytosol)
   Genes: bin93.fa_assembly.RAST.CDS.1191 or (bin93.fa_assembly.RAST.CDS.1046_mRNA and bin93.fa_assembly.RAST.CDS.1046)

12. Prephenate:NADP+ oxidoreductase(decarboxylating), EC 1.3.1.13
   NADP + Prephenate -> NADPH + CO2 + p-hydroxyphenylpyruvate  (cytosol)
   Genes: bin93.fa_assembly.RAST.CDS.1191

13. prephenate hydro-lyase (decarboxylating; phenylpyruvate-forming), EC 4.2.1.91, 4.2.1.51
   H+ + Prephenate -> H2O + CO2 + Phenylpyruvate  (cytosol)
   Genes: (bin93.fa_assembly.RAST.CDS.297_mRNA and bin93.fa_assembly.RAST.CDS.297) or bin93.fa_assembly.RAST.CDS.1190

14. L-arogenate:2-oxoglutarate aminotransferase, EC 2.6.1.57, 2.6.1.78
   Oxaloacetate + Pretyrosine <-> L-Aspartate + Prephenate  (cytosol)
   Genes: bin93.fa_assembly.RAST.CDS.1189

15. chorismate pyruvate-lyase (amino-accepting; anthranilate-forming), EC 4.1.3.27
   NH3 + Chorismate -> H2O + Pyruvate + H+ + Anthranilate  (cytosol)
   Genes: bin93.fa_assembly.RAST.CDS.1909 and bin93.fa_assembly.RAST.CDS.1908 and bin93.fa_assembly.RAST.CDS.1908_mRNA

16. Shikimate:NADP+ 3-oxidoreductase, EC 1.1.1.25, 1.1.1.282
   NADP + Shikimate <-> NADPH + H+ + 3-Dehydroshikimate  (cytosol)
   Genes: bin93.fa_assembly.RAST.CDS.1592 and bin93.fa_assembly.RAST.CDS.1592_mRNA

17. Phosphoenolpyruvate:D-erythrose-4-phosphate C-(1-carboxyvinyl)transferase (phosphate hydrolysing, 2-carboxy-2-oxoethyl-forming), EC 2.5.1.54, 4.1.2.15
   H2O + Phosphoenolpyruvate + D-Erythrose4-phosphate -> Phosphate + DAHP  (cytosol)
   Genes: bin93.fa_assembly.RAST.CDS.1190

18. 2-Dehydro-3-deoxy-D-arabino-heptonate 7-phosphate phosphate-lyase (cyclyzing), EC 4.2.3.4
   DAHP -> Phosphate + 5-Dehydroquinate  (cytosol)
   Genes: bin93.fa_assembly.RAST.CDS.1727 and bin93.fa_assembly.RAST.CDS.1727_mRNA

19. 3-Dehydroquinate hydro-lyase, EC 4.2.1.10
   5-Dehydroquinate -> H2O + 3-Dehydroshikimate  (cytosol)
   Genes: bin93.fa_assembly.RAST.CDS.245 and bin93.fa_assembly.RAST.CDS.245_mRNA